# De Novo Triacylglycerol Biosynthesis TG(20:0/i-18:0/18:0) (SMP0159949)

Organism: Bos taurus
Category: Metabolite Pathway / Metabolic
Propagated by homology from SMP0034251

## Reactions among these elements
1. Dihydroxyacetone phosphate + NADH => Glycerol 3-phosphate + NAD; catalyst: Glycerol-3-phosphate dehydrogenase [NAD(+)], cytoplasmic (GPD1)
2. Eicosanoyl-CoA + Glycerol 3-phosphate => Coenzyme A + LysoPA(20:0/0:0); catalyst: Glycerol-3-phosphate acyltransferase (GNPAT)
3. LysoPA(20:0/0:0) + Isooctadecanoyl-CoA => Coenzyme A + PA(20:0/i-18:0); catalyst: 1-Acyl-sn-glycerol-3-phosphate acyltransferase (AGPAT1)
4. PA(20:0/i-18:0) + Water => DG(20:0/i-18:0/0:0) + Phosphate; catalyst: Phosphatidate phosphatase
5. DG(20:0/i-18:0/0:0) + Stearoyl-CoA => TG(20:0/i-18:0/18:0) + Coenzyme A; catalyst: Diacylglycerol O-acyltransferase

## Proteins
Glycerol-3-phosphate dehydrogenase [NAD(+)], cytoplasmic (GPD1, Q5EA88)

## Metabolites
Coenzyme A; DG(20:0/i-18:0/0:0); Dihydroxyacetone phosphate; Eicosanoyl-CoA; Glycerol 3-phosphate; Hydrogen Ion; Isooctadecanoyl-CoA; LysoPA(20:0/0:0); NAD; NADH; PA(20:0/i-18:0); Phosphate; Stearoyl-CoA; TG(20:0/i-18:0/18:0); Water

## Summary
A triglyceride (TG, triacylglycerol, TAG, or triacylglyceride) is an ester derived from glycerol and three fatty acids. Triglycerides are the main constituents of body fat in humans and other animals, as well as vegetable fat. They are also present in the blood to enable the bidirectional transference of adipose fat and blood glucose from the liver, and are a major component of human skin oils. (Wikipedia) De novo biosynthesis of triglycerides is also known as the phosphatidic acid pathway, and it is mainly associated with the liver and adipose tissue. All membrane-localized enzymes are coloured dark green in the image. First, dihydroxyacetone phosphate (or glycerone phosphate) from glycolysis is used by the cytosolic enzyme glycerol-3-phosphate dehydrogenase [NAD(+)] to synthesize sn-glycerol 3-phosphate. Second, the mitochondrial outer membrane enzyme glycerol-3-phosphate acyltransferase esterifies an acyl-group to the sn-1 position of sn-glycerol 3-phosphate to form 1-acyl-sn-glycerol 3-phosphate (lysophosphatidic acid or LPA). The next three steps are localized to the endoplasmic reticulum membrane. The enzyme 1-acyl-sn-glycerol-3-phosphate acyltransferase converts LPA into phosphatidic acid (1,2-diacyl-sn-glycerol 3-phosphate) by esterifying an acyl-group to the sn-2 position of the glycerol backbone. Next, magnesium-dependent phosphatidate phosphatase catalyzes the conversion of phosphatidic acid into diacylglycerol. Last, the enzyme diacylglycerol O-acyltransferase synthesizes triacylglycerol from diacylglycerol and a fatty acyl-CoA.

## References
PMID 16305752, PMID 16276094, PMID 11860120, PMID 19393038, PMID 11827942, PMID 12077321